Cardiolipin Biosynthesis CL(i-13:0/i-15:0/a-21:0/a-21:0) (SMP0057937, PW058862)

Organism: Homo sapiens
Category: Disease

Summary:
Cardiolipin (CL) is an important component of the inner mitochondrial membrane where it constitutes about 20% of the total lipid composition. It is essential for the optimal function of numerous enzymes that are involved in mitochondrial energy metabolism. (Wikipedia) Cardiolipin biosynthesis occurs mainly in the mitochondria, but there also exists an alternative synthesis route for CDP-diacylglycerol that takes place in the endoplasmic reticulum. This second route may supplement this pathway. All membrane-localized enzymes are coloured dark green in the image. First, dihydroxyacetone phosphate (or glycerone phosphate) from glycolysis is used by the cytosolic enzyme glycerol-3-phosphate dehydrogenase [NAD(+)] to synthesize sn-glycerol 3-phosphate. Second, the mitochondrial outer membrane enzyme glycerol-3-phosphate acyltransferase esterifies an acyl-group to the sn-1 position of sn-glycerol 3-phosphate to form 1-acyl-sn-glycerol 3-phosphate (lysophosphatidic acid or LPA). Third, the enzyme 1-acyl-sn-glycerol-3-phosphate acyltransferase converts LPA into phosphatidic acid (PA or 1,2-diacyl-sn-glycerol 3-phosphate) by esterifying an acyl-group to the sn-2 position of the glycerol backbone. PA is then transferred to the inner mitochondrial membrane to continue cardiolipin synthesis. Fourth, magnesium-dependent phosphatidate cytidylyltransferase catalyzes the conversion of PA into CDP-diacylglycerol. Fifth, CDP-diacylglycerol--glycerol-3-phosphate 3-phosphatidyltransferase synthesizes phosphatidylglycerophosphate (PGP). Sixth, phosphatidylglycerophosphatase and protein-tyrosine phosphatase dephosphorylates PGP to form phosphatidylglycerol (PG). Last, cardiolipin synthase catalyzes the synthesis of cardiolipin by transferring a phosphatidyl group from a second CDP-diacylglycerol to PG. It requires a divalent metal cation cofactor. Newly synthesized cardiolipins undergo remodeling, a process carried out by the enzyme tafazzin. A mutated tafazzin gene disrupts this post-synthetic remodeling and causes Barth syndrome (BTHS), an X-linked human disease (PMID: 16973164). BTHS patients seem to lack acyl specificity and consequently, many potential cardiolipin species can exist (PMID: 16226238).

Steps:
1. NADH + Dihydroxyacetone phosphate + Hydrogen Ion => NAD + Glycerol 3-phosphate; enzyme: Glycerol-3-phosphate dehydrogenase [NAD(+)], cytoplasmic (GPD1)
2. Isotridecanoyl-CoA + Glycerol 3-phosphate => Coenzyme A + LPA(i-13:0/0:0); enzyme: Glycerol-3-phosphate acyltransferase 1, mitochondrial (GPAM)
3. LPA(i-13:0/0:0) + Isopentadecanoyl-CoA => Coenzyme A + PA(i-13:0/i-15:0); enzyme: 1-acyl-sn-glycerol-3-phosphate acyltransferase epsilon (AGPAT5)
4. PA(i-13:0/i-15:0) + Cytidine triphosphate => CDP-DG(i-13:0/i-15:0) + Pyrophosphate; enzyme: Phosphatidate cytidylyltransferase 2 (CDS2); EC 2.7.7.41
5. CDP-DG(i-13:0/i-15:0) + Glycerol 3-phosphate => Cytidine monophosphate + PGP(i-13:0/i-15:0); enzyme: CDP-diacylglycerol--glycerol-3-phosphate 3-phosphatidyltransferase, mitochondrial (PGS1); EC 2.7.8.5
6. Water + PGP(i-13:0/i-15:0) => PG(i-13:0/i-15:0) + Phosphate; enzyme: Phosphatidylglycerophosphatase and protein-tyrosine phosphatase 1 (PTPMT1)
7. PG(i-13:0/i-15:0) + CDP-DG(a-21:0/a-21:0) => Cytidine monophosphate + CL(i-13:0/i-15:0/a-21:0/a-21:0); enzyme: Cardiolipin synthase (CRLS1)

Linked pathways:
Glycolysis via Dihydroxyacetone phosphate

Proteins:
Phosphatidate cytidylyltransferase 2 (CDS2, O95674); Cardiolipin synthase (CRLS1, Q9UJA2); CDP-diacylglycerol--glycerol-3-phosphate 3-phosphatidyltransferase, mitochondrial (PGS1, Q32NB8); Glycerol-3-phosphate acyltransferase 1, mitochondrial (GPAM, Q9HCL2); Glycerol-3-phosphate dehydrogenase [NAD(+)], cytoplasmic (GPD1, P21695); Phosphatidylglycerophosphatase and protein-tyrosine phosphatase 1 (PTPMT1, Q8WUK0); 1-acyl-sn-glycerol-3-phosphate acyltransferase epsilon (AGPAT5, Q9NUQ2)

Metabolites:
CDP-DG(a-21:0/a-21:0); CDP-DG(i-13:0/i-15:0); CL(i-13:0/i-15:0/a-21:0/a-21:0); Coenzyme A; Cytidine monophosphate; Cytidine triphosphate; Dihydroxyacetone phosphate; Glycerol 3-phosphate; Hydrogen Ion; Isopentadecanoyl-CoA; Isotridecanoyl-CoA; LPA(i-13:0/0:0); NAD; NADH; PA(i-13:0/i-15:0); PG(i-13:0/i-15:0); PGP(i-13:0/i-15:0); Phosphate; Pyrophosphate; Water

References:
PMID 16678169, PMID 21173190, PMID 22409430, PMID 18238778, PMID 16460752, PMID 24549054, PMID 7772607, PMID 14702039, PMID 17974005